Pathway: Peptidoglycan biosynthesis - Legionella pneumophila subsp. pneumophila Lorraine (serogroup 1)
KEGG pathway lpo00550
Organism: Legionella pneumophila subsp. pneumophila Lorraine (serogroup 1) (Prokaryotes > Bacteria > other Gammaproteobacteria > Legionella)
Projected from a reference pathway through KEGG orthologs, so not all of it need apply to this organism.
Class: Metabolism > Glycan biosynthesis and metabolism

## Reactions
UDP-N-acetyl-alpha-D-glucosamine => UDP-N-acetyl-3-(1-carboxyvinyl)-D-glucosamine. Phosphoenolpyruvate + UDP-N-acetyl-alpha-D-glucosamine <=> UDP-N-acetyl-3-(1-carboxyvinyl)-D-glucosamine + Orthophosphate (R00660, EC 2.5.1.7). Catalysed by UDP-N-acetylglucosamine 1-carboxyvinyltransferase: murA (LPO_0925).
UDP-N-acetyl-3-(1-carboxyvinyl)-D-glucosamine => UDP-N-acetylmuramate. UDP-N-acetylmuramate + NAD+ <=> UDP-N-acetyl-3-(1-carboxyvinyl)-D-glucosamine + NADH + H+ (R03191, EC 1.3.1.98). Catalysed by UDP-N-acetylmuramate dehydrogenase: murB (LPO_2889).
UDP-N-acetylmuramate => UDP-N-acetylmuramoyl-L-alanine. ATP + UDP-N-acetylmuramate + L-Alanine <=> ADP + Orthophosphate + UDP-N-acetylmuramoyl-L-alanine (R03193, EC 6.3.2.8). Catalysed by UDP-N-acetylmuramate--alanine ligase: murC (LPO_2890).
UDP-N-acetylmuramoyl-L-alanine => UDP-N-acetylmuramoyl-L-alanyl-D-glutamate. ATP + UDP-N-acetylmuramoyl-L-alanine + D-Glutamate <=> ADP + Orthophosphate + UDP-N-acetylmuramoyl-L-alanyl-D-glutamate (R02783, EC 6.3.2.9). Catalysed by UDP-N-acetylmuramoylalanine--D-glutamate ligase: murD (LPO_2892).
UDP-N-acetylmuramoyl-L-alanyl-gamma-D-glutamyl-L-lysine + D-Alanyl-D-alanine => UDPMurNAc(oyl-L-Ala-D-gamma-Glu-L-Lys-D-Ala-D-Ala). ATP + UDP-N-acetylmuramoyl-L-alanyl-gamma-D-glutamyl-L-lysine + D-Alanyl-D-alanine <=> ADP + Orthophosphate + UDPMurNAc(oyl-L-Ala-D-gamma-Glu-L-Lys-D-Ala-D-Ala) (R04573, EC 6.3.2.10). Catalysed by UDP-N-acetylmuramoyl-tripeptide--D-alanyl-D-alanine ligase: murF (LPO_2894).
UDPMurNAc(oyl-L-Ala-D-gamma-Glu-L-Lys-D-Ala-D-Ala) + di-trans,poly-cis-Undecaprenyl phosphate => MurAc(oyl-L-Ala-D-gamma-Glu-L-Lys-D-Ala-D-Ala)-diphospho-undecaprenol. UDPMurNAc(oyl-L-Ala-D-gamma-Glu-L-Lys-D-Ala-D-Ala) + di-trans,poly-cis-Undecaprenyl phosphate <=> UMP + MurAc(oyl-L-Ala-D-gamma-Glu-L-Lys-D-Ala-D-Ala)-diphospho-undecaprenol (R05629, EC 2.7.8.13). Catalysed by phospho-N-acetylmuramoyl-pentapeptide-transferase: mraY (LPO_2893).
MurAc(oyl-L-Ala-D-gamma-Glu-L-Lys-D-Ala-D-Ala)-diphospho-undecaprenol => Undecaprenyl-diphospho-N-acetylmuramoyl-(N-acetylglucosamine)-L-alanyl-gamma-D-glutamyl-L-lysyl-D-alanyl-D-alanine. MurAc(oyl-L-Ala-D-gamma-Glu-L-Lys-D-Ala-D-Ala)-diphospho-undecaprenol + UDP-N-acetyl-alpha-D-glucosamine <=> Undecaprenyl-diphospho-N-acetylmuramoyl-(N-acetylglucosamine)-L-alanyl-gamma-D-glutamyl-L-lysyl-D-alanyl-D-alanine + UDP (R05662, EC 2.4.1.227). Catalysed by UDP-N-acetylglucosamine--N-acetylmuramyl-(pentapeptide) pyrophosphoryl-undecaprenol N-acetylglucosamine transferase: murG (LPO_0886).
UDP-N-acetylmuramoyl-L-alanyl-D-glutamate => UDP-N-acetylmuramoyl-L-alanyl-gamma-D-glutamyl-meso-2,6-diaminopimelate. ATP + UDP-N-acetylmuramoyl-L-alanyl-D-glutamate + meso-2,6-Diaminoheptanedioate <=> ADP + Orthophosphate + UDP-N-acetylmuramoyl-L-alanyl-gamma-D-glutamyl-meso-2,6-diaminopimelate (R02788, EC 6.3.2.13). Catalysed by UDP-N-acetylmuramoyl-L-alanyl-D-glutamate--2,6-diaminopimelate ligase: murE (LPO_1001).
UDP-N-acetylmuramoyl-L-alanyl-gamma-D-glutamyl-meso-2,6-diaminopimelate + D-Alanyl-D-alanine => UDP-N-acetylmuramoyl-L-alanyl-D-glutamyl-6-carboxy-L-lysyl-D-alanyl-D-alanine. ATP + UDP-N-acetylmuramoyl-L-alanyl-gamma-D-glutamyl-meso-2,6-diaminopimelate + D-Alanyl-D-alanine <=> ADP + Orthophosphate + UDP-N-acetylmuramoyl-L-alanyl-D-glutamyl-6-carboxy-L-lysyl-D-alanyl-D-alanine (R04617, EC 6.3.2.10). Catalysed by UDP-N-acetylmuramoyl-tripeptide--D-alanyl-D-alanine ligase: murF.
UDP-N-acetylmuramoyl-L-alanyl-D-glutamyl-6-carboxy-L-lysyl-D-alanyl-D-alanine + di-trans,poly-cis-Undecaprenyl phosphate => Undecaprenyl-diphospho-N-acetylmuramoyl-L-alanyl-D-glutamyl-meso-2,6-diaminopimeloyl-D-alanyl-D-alanine. UDP-N-acetylmuramoyl-L-alanyl-D-glutamyl-6-carboxy-L-lysyl-D-alanyl-D-alanine + di-trans,poly-cis-Undecaprenyl phosphate <=> UMP + Undecaprenyl-diphospho-N-acetylmuramoyl-L-alanyl-D-glutamyl-meso-2,6-diaminopimeloyl-D-alanyl-D-alanine (R05630, EC 2.7.8.13). Catalysed by phospho-N-acetylmuramoyl-pentapeptide-transferase: mraY.
Undecaprenyl-diphospho-N-acetylmuramoyl-L-alanyl-D-glutamyl-meso-2,6-diaminopimeloyl-D-alanyl-D-alanine => Undecaprenyl-diphospho-N-acetylmuramoyl-(N-acetylglucosamine)-L-alanyl-D-glutamyl-meso-2,6-diaminopimeloyl-D-alanyl-D-alanine. Undecaprenyl-diphospho-N-acetylmuramoyl-L-alanyl-D-glutamyl-meso-2,6-diaminopimeloyl-D-alanyl-D-alanine + UDP-N-acetyl-alpha-D-glucosamine <=> Undecaprenyl-diphospho-N-acetylmuramoyl-(N-acetylglucosamine)-L-alanyl-D-glutamyl-meso-2,6-diaminopimeloyl-D-alanyl-D-alanine + UDP (R05032, EC 2.4.1.227). Catalysed by UDP-N-acetylglucosamine--N-acetylmuramyl-(pentapeptide) pyrophosphoryl-undecaprenol N-acetylglucosamine transferase: murG.
UDP-N-acetyl-3-(1-carboxyvinyl)-D-glucosamine => UDP-N-acetylmuramate. UDP-N-acetylmuramate + NADP+ <=> UDP-N-acetyl-3-(1-carboxyvinyl)-D-glucosamine + NADPH + H+ (R03192, EC 1.3.1.98). Catalysed by UDP-N-acetylmuramate dehydrogenase: murB.
D-Alanine <=> D-Alanyl-D-alanine. ATP + 2 D-Alanine <=> ADP + Orthophosphate + D-Alanyl-D-alanine (R01150, EC 6.3.2.4). Catalysed by D-alanine-D-alanine ligase: ddlA (LPO_2888).
trans,trans-Farnesyl diphosphate => di-trans,poly-cis-Undecaprenyl diphosphate. trans,trans-Farnesyl diphosphate + 8 Isopentenyl diphosphate <=> di-trans,poly-cis-Undecaprenyl diphosphate + 8 Diphosphate (R06447, EC 2.5.1.31). Catalysed by undecaprenyl diphosphate synthase: uppS (LPO_0572).

## Other genes on the map
mrcA (LPO_1009): fused penicillin-binding protein 1a: murein transglycosylase; murein transpeptidase [K05366; EC 2.4.99.28, 3.4.16.4]
LPO_1699: Penicillin-binding protein 1C precursor [K05367; EC 2.4.99.28]
mrdA (LPO_1365): transpeptidase involved in peptidoglycan synthesis (penicillin-binding protein 2) [K05515; EC 3.4.16.4]
ftsI (LPO_1000): transpeptidase involved in septal peptidoglycan synthesis (penicillin-binding protein 3) [K03587; EC 3.4.16.4]
dacC (LPO_1522): D-alanyl-D-alanine carboxypeptidase (penicillin-binding protein 6a) [K07258; EC 3.4.16.4]
LPO_2863: putative Serine-type D-Ala-D-Ala carboxypeptidase [K07259; EC 3.4.16.4, 3.4.21.-]
